Lipopolysaccharide biosynthesis in Bifidobacterium breve
Subsystem of 1685.10 (emmamglass/ProbioticsAndWomensHealth), a genome-scale metabolic model of Bifidobacterium breve. It holds 3 reactions and 2 genes.
The model file names no subsystems; reactions are grouped by the subsystem or pathway that their identifiers have in BiGG, VMH, KEGG or MetaCyc, so a group may be only a fragment of its pathway.
Gene identifiers with a prefix, such as bacc:BRDCF_p905, appear to be sequence matches in KEGG and can belong to other species.

- UDP-2,3-bis(3-hydroxytetradecanoyl)glucosamine + Lipid X ⇌ Lipid A disaccharide + UDP in the cytosol. Udp-2,3-Bis(3-Hydroxytetradecanoyl)Glucosamine:2,3-Bis-(3-Hydroxytetradecanoyl)-Alpha-D-Glucosaminyl-1-Phosphate 2,3-Bis(3-Hydroxytetradecanoyl)-Glucosaminyltransferase (EC 2.4.1.182), encoded by bacc:BRDCF_p905.
- (5R)-5-[(1R)-1-hydroxy-2-(phosphonatooxy)ethyl]-1-O-phosphonato-alpha-D-lyxopyranose + H2O ⇌ 1-O-phosphonato-D-glycero-alpha-D-manno-heptopyranose + Phosphate in the cytosol. D-Glycero-Alpha-D-Manno-Heptose 1,7-Bisphosphate 7-Phosphohydrolase (EC 3.1.3.83), encoded by bgx:ESN35_06175.
- D-Glycero-D-manno-heptose1-7-bisphosphate + H2O ⇌ D-Glycero-D-manno-heptose1-phosphate + Phosphate in the cytosol. D-Glycero-Beta-D-Manno-Heptose 1,7-Bisphosphate 7-Phosphohydrolase (EC 3.1.3.82), encoded by bgx:ESN35_06175.